One subsystem of EMBL GEMs Dermacoccus nishinomiyaensis M25, a genome-scale metabolic model of Dermacoccus nishinomiyaensis M25: 4 reactions and 2 genes.
The model file names no subsystems; reactions are grouped by the subsystem or pathway that their identifiers have in BiGG, VMH, KEGG or MetaCyc, so a group may be only a fragment of its pathway.

reaction | equation | compartment | EC | gene rule | PMID
Palmitoyl CoA desaturase  n C160CoA   n C161CoA | H+ + NADPH + O2 + Palmitoyl-CoA (n-C16:0CoA) -> 2 H2O + Hexadecenoyl-CoA (n-C16:1CoA) + NADP+ | cytosol | 1.14.19.1 | DYE07_RS03745 | -
Fatty acid synthase  n C140 | Dodecanoate (n-C12:0) + 3 H+ + Malonyl-CoA + 2 NADPH -> CO2 + CoA + H2O + 2 NADP+ + Tetradecanoate (n-C14:0) | cytosol | 2.3.1.85 | WP_038568640.1 | -
PLIPA1E160 | H2O + Phosphatidylethanolamine (dihexadecanoyl, n-C16:0) -> 2-Acyl-sn-glycero-3-phosphoethanolamine (n-C16:0) + H+ + Hexadecanoate (n-C16:0) | cytosol | 3.1.1.32 | - | -
PLIPA1E180 | H2O + Phosphatidylethanolamine (dioctadecanoyl, n-C18:0) -> 2-Acyl-sn-glycero-3-phosphoethanolamine (n-C18:0) + H+ + Octadecanoate (n-C18:0) | cytosol | 3.1.1.32 | - | -

Subsystem: Fatty Acid Metabolism